A KEGG organism pathway
Organism: Alpha proteobacterium HIMB59 (Prokaryotes > Bacteria > Alphaproteobacteria > unclassified Pelagibacteraceae)
Derived from the reference map by orthology, which does not show that the pathway is active here.

Reaction sequence 1:
(1) Acetyl-[acyl-carrier protein] + Malonyl-[acyl-carrier protein] => Acetoacetyl-[acp]. Acetyl-[acyl-carrier protein] + Malonyl-[acyl-carrier protein] <=> Acetoacetyl-[acp] + CO2 + Acyl-carrier protein (R04355, EC 2.3.1.179, 2.3.1.41). Catalysed by 3-oxoacyl-[acyl-carrier-protein] synthase I: HIMB59_00004830; 3-oxoacyl-[acyl-carrier-protein] synthase II: HIMB59_00014440.
(2) Acetoacetyl-[acp] => (3R)-3-Hydroxybutanoyl-[acyl-carrier protein]. (3R)-3-Hydroxybutanoyl-[acyl-carrier protein] + NADP+ <=> Acetoacetyl-[acp] + NADPH + H+ (R04533, EC 1.1.1.100). Catalysed by 3-oxoacyl-[acyl-carrier protein] reductase: HIMB59_00002540, HIMB59_00014460.
(3) (3R)-3-Hydroxybutanoyl-[acyl-carrier protein] => But-2-enoyl-[acyl-carrier protein]. (3R)-3-Hydroxybutanoyl-[acyl-carrier protein] <=> But-2-enoyl-[acyl-carrier protein] + H2O (R04428, EC 4.2.1.59). Catalysed by 3-hydroxyacyl-[acyl-carrier protein] dehydratase / trans-2-decenoyl-[acyl-carrier protein] isomerase: HIMB59_00004840; 3-hydroxyacyl-[acyl-carrier-protein] dehydratase: HIMB59_00012500.
(4) But-2-enoyl-[acyl-carrier protein] => Butyryl-[acp]. Butyryl-[acp] + NAD+ <=> But-2-enoyl-[acyl-carrier protein] + NADH + H+ (R04429, EC 1.3.1.9). Catalysed by enoyl-[acyl-carrier protein] reductase I: HIMB59_00004820, HIMB59_00009780. Alternatively: Butyryl-[acp] + NADP+ <=> But-2-enoyl-[acyl-carrier protein] + NADPH + H+ (R04430, EC 1.3.1.10). Catalysed by enoyl-[acyl-carrier protein] reductase I: HIMB59_00004820, HIMB59_00009780.
(5) Butyryl-[acp] + Malonyl-[acyl-carrier protein] => 3-Oxohexanoyl-[acp]. Butyryl-[acp] + Malonyl-[acyl-carrier protein] <=> 3-Oxohexanoyl-[acp] + CO2 + Acyl-carrier protein (R04952, EC 2.3.1.179, 2.3.1.41). Catalysed by 3-oxoacyl-[acyl-carrier-protein] synthase I: HIMB59_00004830; 3-oxoacyl-[acyl-carrier-protein] synthase II: HIMB59_00014440.
(6) 3-Oxohexanoyl-[acp] => (3R)-3-Hydroxyhexanoyl-[acyl-carrier protein]. (3R)-3-Hydroxyhexanoyl-[acyl-carrier protein] + NADP+ <=> 3-Oxohexanoyl-[acp] + NADPH + H+ (R04953, EC 1.1.1.100). Catalysed by 3-oxoacyl-[acyl-carrier protein] reductase: HIMB59_00002540, HIMB59_00014460.
(7) (3R)-3-Hydroxyhexanoyl-[acyl-carrier protein] => trans-Hex-2-enoyl-[acp]. (3R)-3-Hydroxyhexanoyl-[acyl-carrier protein] <=> trans-Hex-2-enoyl-[acp] + H2O (R04954, EC 4.2.1.59). Catalysed by 3-hydroxyacyl-[acyl-carrier protein] dehydratase / trans-2-decenoyl-[acyl-carrier protein] isomerase: HIMB59_00004840; 3-hydroxyacyl-[acyl-carrier-protein] dehydratase: HIMB59_00012500.
(8) trans-Hex-2-enoyl-[acp] => Hexanoyl-[acp]. Hexanoyl-[acp] + NAD+ <=> trans-Hex-2-enoyl-[acp] + NADH + H+ (R04955, EC 1.3.1.9). Catalysed by enoyl-[acyl-carrier protein] reductase I: HIMB59_00004820, HIMB59_00009780. Alternatively: Hexanoyl-[acp] + NADP+ <=> trans-Hex-2-enoyl-[acp] + NADPH + H+ (R04956, EC 1.3.1.10). Catalysed by enoyl-[acyl-carrier protein] reductase I: HIMB59_00004820, HIMB59_00009780.
(9) Hexanoyl-[acp] + Malonyl-[acyl-carrier protein] => 3-Oxooctanoyl-[acp]. Hexanoyl-[acp] + Malonyl-[acyl-carrier protein] <=> 3-Oxooctanoyl-[acp] + CO2 + Acyl-carrier protein (R04957, EC 2.3.1.179, 2.3.1.41). Catalysed by 3-oxoacyl-[acyl-carrier-protein] synthase I: HIMB59_00004830; 3-oxoacyl-[acyl-carrier-protein] synthase II: HIMB59_00014440.
(10) 3-Oxooctanoyl-[acp] => (3R)-3-Hydroxyoctanoyl-[acyl-carrier protein]. (3R)-3-Hydroxyoctanoyl-[acyl-carrier protein] + NADP+ <=> 3-Oxooctanoyl-[acp] + NADPH + H+ (R04536, EC 1.1.1.100). Catalysed by 3-oxoacyl-[acyl-carrier protein] reductase: HIMB59_00002540, HIMB59_00014460.
(11) (3R)-3-Hydroxyoctanoyl-[acyl-carrier protein] => trans-Oct-2-enoyl-[acp]. (3R)-3-Hydroxyoctanoyl-[acyl-carrier protein] <=> trans-Oct-2-enoyl-[acp] + H2O (R04537, EC 4.2.1.59). Catalysed by 3-hydroxyacyl-[acyl-carrier protein] dehydratase / trans-2-decenoyl-[acyl-carrier protein] isomerase: HIMB59_00004840; 3-hydroxyacyl-[acyl-carrier-protein] dehydratase: HIMB59_00012500.
(12) trans-Oct-2-enoyl-[acp] => Octanoyl-[acp]. Octanoyl-[acp] + NAD+ <=> trans-Oct-2-enoyl-[acp] + NADH + H+ (R04958, EC 1.3.1.9). Catalysed by enoyl-[acyl-carrier protein] reductase I: HIMB59_00004820, HIMB59_00009780. Alternatively: Octanoyl-[acp] + NADP+ <=> trans-Oct-2-enoyl-[acp] + NADPH + H+ (R04959, EC 1.3.1.10). Catalysed by enoyl-[acyl-carrier protein] reductase I: HIMB59_00004820, HIMB59_00009780.
(13) Octanoyl-[acp] + Malonyl-[acyl-carrier protein] => 3-Oxodecanoyl-[acp]. Octanoyl-[acp] + Malonyl-[acyl-carrier protein] <=> 3-Oxodecanoyl-[acp] + CO2 + Acyl-carrier protein (R04960, EC 2.3.1.179, 2.3.1.41). Catalysed by 3-oxoacyl-[acyl-carrier-protein] synthase I: HIMB59_00004830; 3-oxoacyl-[acyl-carrier-protein] synthase II: HIMB59_00014440.
(14) 3-Oxodecanoyl-[acp] => (3R)-3-Hydroxydecanoyl-[acyl-carrier protein]. (3R)-3-Hydroxydecanoyl-[acyl-carrier protein] + NADP+ <=> 3-Oxodecanoyl-[acp] + NADPH (R04534, EC 1.1.1.100). Catalysed by 3-oxoacyl-[acyl-carrier protein] reductase: HIMB59_00002540, HIMB59_00014460.
(15) (3R)-3-Hydroxydecanoyl-[acyl-carrier protein] => trans-Dec-2-enoyl-[acp]. (3R)-3-Hydroxydecanoyl-[acyl-carrier protein] <=> trans-Dec-2-enoyl-[acp] + H2O (R04535, EC 4.2.1.59). Catalysed by 3-hydroxyacyl-[acyl-carrier protein] dehydratase / trans-2-decenoyl-[acyl-carrier protein] isomerase: HIMB59_00004840; 3-hydroxyacyl-[acyl-carrier-protein] dehydratase: HIMB59_00012500.
(16) trans-Dec-2-enoyl-[acp] => Decanoyl-[acp]. Decanoyl-[acp] + NAD+ <=> trans-Dec-2-enoyl-[acp] + NADH + H+ (R04961, EC 1.3.1.9). Catalysed by enoyl-[acyl-carrier protein] reductase I: HIMB59_00004820, HIMB59_00009780. Alternatively: Decanoyl-[acp] + NADP+ <=> trans-Dec-2-enoyl-[acp] + NADPH + H+ (R04962, EC 1.3.1.10). Catalysed by enoyl-[acyl-carrier protein] reductase I: HIMB59_00004820, HIMB59_00009780.
(17) Decanoyl-[acp] + Malonyl-[acyl-carrier protein] => 3-Oxododecanoyl-[acp]. Decanoyl-[acp] + Malonyl-[acyl-carrier protein] <=> 3-Oxododecanoyl-[acp] + CO2 + Acyl-carrier protein (R04963, EC 2.3.1.179, 2.3.1.41). Catalysed by 3-oxoacyl-[acyl-carrier-protein] synthase I: HIMB59_00004830; 3-oxoacyl-[acyl-carrier-protein] synthase II: HIMB59_00014440.
(18) 3-Oxododecanoyl-[acp] => (3R)-3-Hydroxydodecanoyl-[acyl-carrier protein]. (3R)-3-Hydroxydodecanoyl-[acyl-carrier protein] + NADP+ <=> 3-Oxododecanoyl-[acp] + NADPH + H+ (R04964, EC 1.1.1.100). Catalysed by 3-oxoacyl-[acyl-carrier protein] reductase: HIMB59_00002540, HIMB59_00014460.
(19) (3R)-3-Hydroxydodecanoyl-[acyl-carrier protein] => trans-Dodec-2-enoyl-[acp]. (3R)-3-Hydroxydodecanoyl-[acyl-carrier protein] <=> trans-Dodec-2-enoyl-[acp] + H2O (R04965, EC 4.2.1.59). Catalysed by 3-hydroxyacyl-[acyl-carrier protein] dehydratase / trans-2-decenoyl-[acyl-carrier protein] isomerase: HIMB59_00004840; 3-hydroxyacyl-[acyl-carrier-protein] dehydratase: HIMB59_00012500.
(20) trans-Dodec-2-enoyl-[acp] => Dodecanoyl-[acyl-carrier protein]. Dodecanoyl-[acyl-carrier protein] + NAD+ <=> trans-Dodec-2-enoyl-[acp] + NADH + H+ (R04724, EC 1.3.1.9). Catalysed by enoyl-[acyl-carrier protein] reductase I: HIMB59_00004820, HIMB59_00009780. Alternatively: Dodecanoyl-[acyl-carrier protein] + NADP+ <=> trans-Dodec-2-enoyl-[acp] + NADPH + H+ (R04725, EC 1.3.1.10). Catalysed by enoyl-[acyl-carrier protein] reductase I: HIMB59_00004820, HIMB59_00009780.
(21) Dodecanoyl-[acyl-carrier protein] + Malonyl-[acyl-carrier protein] => 3-Oxotetradecanoyl-[acp]. Dodecanoyl-[acyl-carrier protein] + Malonyl-[acyl-carrier protein] <=> 3-Oxotetradecanoyl-[acp] + CO2 + Acyl-carrier protein (R04726, EC 2.3.1.179, 2.3.1.41). Catalysed by 3-oxoacyl-[acyl-carrier-protein] synthase I: HIMB59_00004830; 3-oxoacyl-[acyl-carrier-protein] synthase II: HIMB59_00014440.
(22) 3-Oxotetradecanoyl-[acp] => (3R)-3-Hydroxytetradecanoyl-[acyl-carrier protein]. (3R)-3-Hydroxytetradecanoyl-[acyl-carrier protein] + NADP+ <=> 3-Oxotetradecanoyl-[acp] + NADPH + H+ (R04566, EC 1.1.1.100). Catalysed by 3-oxoacyl-[acyl-carrier protein] reductase: HIMB59_00002540, HIMB59_00014460.
(23) (3R)-3-Hydroxytetradecanoyl-[acyl-carrier protein] => trans-Tetradec-2-enoyl-[acp]. (3R)-3-Hydroxytetradecanoyl-[acyl-carrier protein] <=> trans-Tetradec-2-enoyl-[acp] + H2O (R04568, EC 4.2.1.59). Catalysed by 3-hydroxyacyl-[acyl-carrier protein] dehydratase / trans-2-decenoyl-[acyl-carrier protein] isomerase: HIMB59_00004840; 3-hydroxyacyl-[acyl-carrier-protein] dehydratase: HIMB59_00012500.
(24) trans-Tetradec-2-enoyl-[acp] => Tetradecanoyl-[acp]. Tetradecanoyl-[acp] + NAD+ <=> trans-Tetradec-2-enoyl-[acp] + NADH + H+ (R04966, EC 1.3.1.9). Catalysed by enoyl-[acyl-carrier protein] reductase I: HIMB59_00004820, HIMB59_00009780. Alternatively: Tetradecanoyl-[acp] + NADP+ <=> trans-Tetradec-2-enoyl-[acp] + NADPH + H+ (R04967, EC 1.3.1.10). Catalysed by enoyl-[acyl-carrier protein] reductase I: HIMB59_00004820, HIMB59_00009780.
(25) Tetradecanoyl-[acp] + Malonyl-[acyl-carrier protein] => 3-Oxohexadecanoyl-[acp]. Tetradecanoyl-[acp] + Malonyl-[acyl-carrier protein] <=> 3-Oxohexadecanoyl-[acp] + CO2 + Acyl-carrier protein (R04968, EC 2.3.1.179, 2.3.1.41). Catalysed by 3-oxoacyl-[acyl-carrier-protein] synthase I: HIMB59_00004830; 3-oxoacyl-[acyl-carrier-protein] synthase II: HIMB59_00014440.
(26) 3-Oxohexadecanoyl-[acp] => (3R)-3-Hydroxypalmitoyl-[acyl-carrier protein]. (3R)-3-Hydroxypalmitoyl-[acyl-carrier protein] + NADP+ <=> 3-Oxohexadecanoyl-[acp] + NADPH + H+ (R04543, EC 1.1.1.100). Catalysed by 3-oxoacyl-[acyl-carrier protein] reductase: HIMB59_00002540, HIMB59_00014460.
(27) (3R)-3-Hydroxypalmitoyl-[acyl-carrier protein] => trans-Hexadec-2-enoyl-[acp]. (3R)-3-Hydroxypalmitoyl-[acyl-carrier protein] <=> trans-Hexadec-2-enoyl-[acp] + H2O (R04544, EC 4.2.1.59). Catalysed by 3-hydroxyacyl-[acyl-carrier protein] dehydratase / trans-2-decenoyl-[acyl-carrier protein] isomerase: HIMB59_00004840; 3-hydroxyacyl-[acyl-carrier-protein] dehydratase: HIMB59_00012500.
(28) trans-Hexadec-2-enoyl-[acp] => Hexadecanoyl-[acp]. Hexadecanoyl-[acp] + NAD+ <=> trans-Hexadec-2-enoyl-[acp] + NADH + H+ (R04969, EC 1.3.1.9). Catalysed by enoyl-[acyl-carrier protein] reductase I: HIMB59_00004820, HIMB59_00009780. Alternatively: Hexadecanoyl-[acp] + NADP+ <=> trans-Hexadec-2-enoyl-[acp] + NADPH + H+ (R04970, EC 1.3.1.10). Catalysed by enoyl-[acyl-carrier protein] reductase I: HIMB59_00004820, HIMB59_00009780.

Reaction sequence 2 (genes listed for only part of it):
(1) Acetyl-CoA => Malonyl-CoA. ATP + Acetyl-CoA + HCO3- <=> ADP + Orthophosphate + Malonyl-CoA (R00742, EC 6.4.1.2). Catalysed by acetyl-CoA carboxylase, biotin carboxylase subunit: HIMB59_00010480; acetyl-CoA carboxylase carboxyl transferase subunit alpha: HIMB59_00009120; acetyl-CoA carboxylase carboxyl transferase subunit beta: HIMB59_00005960; acetyl-CoA carboxylase biotin carboxyl carrier protein: HIMB59_00010490.
(2) Malonyl-CoA => Malonyl-[acyl-carrier protein]. Malonyl-CoA + Acyl-carrier protein <=> CoA + Malonyl-[acyl-carrier protein] (R01626, EC 2.3.1.39). Catalysed by [acyl-carrier-protein] S-malonyltransferase: HIMB59_00014470.
(3) From the substrate of step 1: Acetyl-CoA => Acetyl-[acyl-carrier protein]. Reaction R01624. No gene is listed for this step.
(4) Acetyl-[acyl-carrier protein] + Malonyl-[acyl-carrier protein] => Acetoacetyl-[acp]. Reaction R04355 (HIMB59_00004830, HIMB59_00014440), as in step 1 of reaction sequence 1.

Further reactions:
* (S)-3-Hydroxyhexadecanoyl-CoA <=> 3-Oxopalmitoyl-CoA. (S)-3-Hydroxyhexadecanoyl-CoA + NAD+ <=> 3-Oxopalmitoyl-CoA + NADH + H+ (R04737, EC 1.1.1.35). Catalysed by 3-hydroxyacyl-CoA dehydrogenase: HIMB59_00005790.
* (S)-3-Hydroxytetradecanoyl-CoA <=> 3-Oxotetradecanoyl-CoA. (S)-3-Hydroxytetradecanoyl-CoA + NAD+ <=> 3-Oxotetradecanoyl-CoA + NADH (R04739, EC 1.1.1.35). Catalysed by 3-hydroxyacyl-CoA dehydrogenase: HIMB59_00005790.
* (S)-3-Hydroxydodecanoyl-CoA <=> 3-Oxododecanoyl-CoA. (S)-3-Hydroxydodecanoyl-CoA + NAD+ <=> 3-Oxododecanoyl-CoA + NADH + H+ (R04741, EC 1.1.1.35). Catalysed by 3-hydroxyacyl-CoA dehydrogenase: HIMB59_00005790.
* (S)-Hydroxydecanoyl-CoA <=> 3-Oxodecanoyl-CoA. (S)-Hydroxydecanoyl-CoA + NAD+ <=> 3-Oxodecanoyl-CoA + NADH + H+ (R04743, EC 1.1.1.35). Catalysed by 3-hydroxyacyl-CoA dehydrogenase: HIMB59_00005790.
* (S)-3-Hydroxyoctanoyl-CoA <=> 3-Oxooctanoyl-CoA. (S)-3-Hydroxyoctanoyl-CoA + NAD+ <=> 3-Oxooctanoyl-CoA + NADH + H+ (R04745, EC 1.1.1.35). Catalysed by 3-hydroxyacyl-CoA dehydrogenase: HIMB59_00005790.
* (S)-Hydroxyhexanoyl-CoA <=> 3-Oxohexanoyl-CoA. (S)-Hydroxyhexanoyl-CoA + NAD+ <=> 3-Oxohexanoyl-CoA + NADH + H+ (R04748, EC 1.1.1.35). Catalysed by 3-hydroxyacyl-CoA dehydrogenase: HIMB59_00005790.
* 3-Oxohexanoyl-CoA <=> Butanoyl-CoA + Acetyl-CoA. Acetyl-CoA + Butanoyl-CoA <=> CoA + 3-Oxohexanoyl-CoA (R01177, EC 2.3.1.9). Catalysed by acetyl-CoA C-acetyltransferase: HIMB59_00002740.
* (S)-3-Hydroxybutanoyl-CoA <=> Acetoacetyl-CoA. (S)-3-Hydroxybutanoyl-CoA + NAD+ <=> Acetoacetyl-CoA + NADH + H+ (R01975, EC 1.1.1.35). Catalysed by 3-hydroxyacyl-CoA dehydrogenase: HIMB59_00005790.
* Acetoacetyl-CoA <=> Acetyl-CoA. 2 Acetyl-CoA <=> CoA + Acetoacetyl-CoA (R00238, EC 2.3.1.9). Catalysed by acetyl-CoA C-acetyltransferase: HIMB59_00002740.
* Hexadecanoic acid => Palmitoyl-CoA. ATP + Hexadecanoic acid + CoA <=> AMP + Palmitoyl-CoA + Diphosphate (R01280, EC 6.2.1.3). Catalysed by long-chain-fatty-acid---CoA ligase: HIMB59_00010660.
* Hexadecanoyl-[acp] => 3-Oxostearoyl-[acp]. Hexadecanoyl-[acp] + Malonyl-[acyl-carrier protein] <=> 3-Oxostearoyl-[acp] + Acyl-carrier protein + CO2 (R07762, EC 2.3.1.179, 2.3.1.41). Catalysed by 3-oxoacyl-[acyl-carrier-protein] synthase I: HIMB59_00004830; 3-oxoacyl-[acyl-carrier-protein] synthase II: HIMB59_00014440.
* 3-Oxostearoyl-[acp] => (3R)-3-Hydroxyoctadecanoyl-[acyl-carrier protein]. 3-Oxostearoyl-[acp] + NADPH + H+ <=> (3R)-3-Hydroxyoctadecanoyl-[acyl-carrier protein] + NADP+ (R07763, EC 1.1.1.100). Catalysed by 3-oxoacyl-[acyl-carrier protein] reductase: HIMB59_00002540, HIMB59_00014460.
* (3R)-3-Hydroxyoctadecanoyl-[acyl-carrier protein] => (2E)-Octadecenoyl-[acp]. (3R)-3-Hydroxyoctadecanoyl-[acyl-carrier protein] <=> (2E)-Octadecenoyl-[acp] + H2O (R07764, EC 2.3.1.-, 4.2.1.-). Catalysed by 3-hydroxyacyl-[acyl-carrier-protein] dehydratase: HIMB59_00012500.
* (2E)-Octadecenoyl-[acp] => Octadecanoyl-[acyl-carrier protein]. (2E)-Octadecenoyl-[acp] + NADH + H+ <=> Octadecanoyl-[acyl-carrier protein] + NAD+ (R07765, EC 1.3.1.9). Catalysed by enoyl-[acyl-carrier protein] reductase I: HIMB59_00004820, HIMB59_00009780.

This pathway is Fatty acid metabolism - Alpha proteobacterium HIMB59.
KEGG pathway apc01212
Class: Pathway map

Modules complete in this genome:
* beta-Oxidation, acyl-CoA synthesis (M00086)
* Fatty acid biosynthesis, elongation (M00083)
